One subsystem of SRR9275038.asm1 (Gibbons-Lab/2021_microbiome_course_data), a genome-scale metabolic model of an organism or community that the file does not name: 11 reactions and 11 genes.
The model file names no subsystems; reactions are grouped by the subsystem or pathway that their identifiers have in BiGG, VMH, KEGG or MetaCyc, so a group may be only a fragment of its pathway.

- AMP + Inorganic triphosphate ⇌ ADP + Diphosphate in the cytosol. Adenylate kinase (Inorganic triphosphate) (EC 2.7.4.3), encoded by k141_61_86.
- AMP + Inorganic triphosphate ⇌ ADP + Diphosphate in the cytosol. Adenylate kinase (Inorganic triphosphate), encoded by k141_61_86.
- 5-amino-1-(5-phospho-D-ribosyl)imidazole + ATP + Bicarbonate → 5-amino-1-(5-phospho-D-ribosyl)imidazole-4-carboxylate + ADP + H+ + Phosphate in the cytosol. NCAIR synthetase and NCAIR mutase, encoded by k141_61_258 and k141_61_259.
- L-Aspartate + Carbamoyl phosphate → N-Carbamoyl-L-aspartate + H+ + Phosphate in the cytosol. Aspartate carbamoyltransferase, encoded by k141_35_62.
- CMP + H2O + H+ → Ammonium + UMP in the cytosol. CMP deaminase (EC 3.5.4.12), encoded by k141_61_152.
- ATP + Ammonium + UTP → ADP + CTP + 2 H+ + Phosphate in the cytosol. CTP synthase  NH3 (EC 6.3.4.2), encoded by k141_35_115.
- (S)-Dihydroorotate + NAD+ → H+ + NADH + Orotate in the cytosol. Dihydoorotic acid dehydrogenase NAD, encoded by k141_35_57.
- ATP + L-Glutamate + TRNA (Glu) → AMP + L-Glutamyl-tRNA(Glu) + Diphosphate in the cytosol. Glutamyl-tRNA synthetase, encoded by k141_29_81.
- 5-Methylcytosine + H2O + H+ → Ammonium + Thymine in the cytosol. 5-Methylcytosine aminohydrolase (EC 3.5.4.1), encoded by k141_45_10.
- DTTP + NAD+ ⇌ DTDP + NADP+ + H+ in the cytosol. NAD kinase dTTP, encoded by k141_57_133.
- Cytidine + ITP → CMP + IDP + H+ in the cytosol. ITP cytidine 5'-phosphotransferase, encoded by k141_35_7.

Subsystem: Nucleotide Metabolism